Organism: Mus musculus
Category: Metabolite Pathway / Metabolic
Propagated by homology from SMP0017477

Summary
A triglyceride (TG, triacylglycerol, TAG, or triacylglyceride) is an ester derived from glycerol and three fatty acids. Triglycerides are the main constituents of body fat in humans and other animals, as well as vegetable fat. They are also present in the blood to enable the bidirectional transference of adipose fat and blood glucose from the liver, and are a major component of human skin oils (Wikipedia). De novo biosynthesis of triglycerides is also known as the phosphatidic acid pathway, and it is mainly associated with the liver and adipose tissue. All membrane-localized enzymes are coloured dark green in the image. First, dihydroxyacetone phosphate (or glycerone phosphate) from glycolysis is used by the cytosolic enzyme glycerol-3-phosphate dehydrogenase [NAD(+)] to synthesize sn-glycerol 3-phosphate. Second, the mitochondrial outer membrane enzyme glycerol-3-phosphate acyltransferase esterifies an acyl-group to the sn-1 position of sn-glycerol 3-phosphate to form 1-acyl-sn-glycerol 3-phosphate (lysophosphatidic acid or LPA). The next three steps are localized to the endoplasmic reticulum membrane. The enzyme 1-acyl-sn-glycerol-3-phosphate acyltransferase converts LPA into phosphatidic acid (1,2-diacyl-sn-glycerol 3-phosphate) by esterifying an acyl-group to the sn-2 position of the glycerol backbone. Next, magnesium-dependent phosphatidate phosphatase catalyzes the conversion of phosphatidic acid into diacylglycerol. Last, the enzyme diacylglycerol O-acyltransferase synthesizes triacylglycerol from diacylglycerol and a fatty acyl-CoA.

Reactions and transport
1. NADH + Dihydroxyacetone phosphate + Hydrogen Ion => NAD + Glycerol 3-phosphate; enzyme: Glycerol-3-phosphate dehydrogenase [NAD(+)], cytoplasmic (Gpd1)
2. Pentadecanoyl-CoA + Glycerol 3-phosphate => Coenzyme A + LPA(15:0/0:0); enzyme: Glycerol-3-phosphate acyltransferase 1, mitochondrial (Gpam)
3. Transport: LPA(15:0/0:0) [Mitochondrial Outer Membrane] => LPA(15:0/0:0) [Endoplasmic Reticulum Membrane]
4. alpha-Linolenoyl-CoA + LPA(15:0/0:0) => Coenzyme A + PA(15:0/18:3(9Z,12Z,15Z)); enzyme: 1-acyl-sn-glycerol-3-phosphate acyltransferase beta (Agpat2)
5. Water + PA(15:0/18:3(9Z,12Z,15Z)) => DG(15:0/18:3(9Z,12Z,15Z)/0:0) + Phosphate; enzyme: Phosphatidate phosphatase LPIN1 (Lpin1)
6. Osbondoyl-CoA + DG(15:0/18:3(9Z,12Z,15Z)/0:0) => Coenzyme A + TG(15:0/18:3(9Z,12Z,15Z)/22:5(4Z,7Z,10Z,13Z,16Z)); enzyme: Diacylglycerol O-acyltransferase 1 (Dgat1)

Linked pathways
Glycolysis via Dihydroxyacetone phosphate

Proteins
Diacylglycerol O-acyltransferase 1 (Dgat1, Q9Z2A7); Glycerol-3-phosphate acyltransferase 1, mitochondrial (Gpam, Q61586); Phosphatidate phosphatase LPIN1 (Lpin1, Q91ZP3); 1-acyl-sn-glycerol-3-phosphate acyltransferase beta (Agpat2, Q8K3K7); Glycerol-3-phosphate dehydrogenase [NAD(+)], cytoplasmic (Gpd1, P13707)

Metabolites
Coenzyme A; DG(15:0/18:3(9Z,12Z,15Z)/0:0); Dihydroxyacetone phosphate; Glycerol 3-phosphate; Hydrogen Ion; LPA(15:0/0:0); NAD; NADH; Osbondoyl-CoA; PA(15:0/18:3(9Z,12Z,15Z)); Pentadecanoyl-CoA; Phosphate; TG(15:0/18:3(9Z,12Z,15Z)/22:5(4Z,7Z,10Z,13Z,16Z)); Water; alpha-Linolenoyl-CoA

References
PMID 8944226, PMID 3027100, PMID 3755721, PMID 3015943, PMID 11792863, PMID 11138012, PMID 16141072

Pathway: De Novo Triacylglycerol Biosynthesis TG(15:0/18:3(9Z,12Z,15Z)/22:5(4Z,7Z,10Z,13Z,16Z)) (SMP0064946, PW065956)